# Metabolic pathways - Theobroma cacao (cacao) (part 8 of 14)
KEGG pathway tcc01100
Organism: Theobroma cacao (cacao) (Eukaryotes > Plants > Eudicots > Mallow family)
Genes are placed on KEGG's reference pathway by orthology. The organism may not use every step.

Keratan sulfate degradation (module M00079, partly present)
- Alternative to steps 4-5: (Gal)1 (GlcNAc)2 (S)2 <=> (Gal)1 (GlcNAc)1 (S)1. G13073 + H2O <=> G01391 + N-Acetyl-D-glucosamine 6-sulfate (R07810, EC 3.2.1.52). Catalysed by hexosaminidase: HEXO1, HEXO3, HEXO2.

Betaine degradation, bacteria, betaine => pyruvate (module M00975, partly present)
Step 1: Betaine <=> N,N-Dimethylglycine. Reaction R13016. No gene is listed for this step.
Step 2: N,N-Dimethylglycine <=> Sarcosine. Reaction R01564 or R01565 or R13028. No gene is listed for this step.
Step 3: Sarcosine <=> Glycine. Sarcosine + H2O + Oxygen <=> Glycine + Formaldehyde + Hydrogen peroxide (R00610, EC 1.5.3.1). Catalysed by sarcosine oxidase / L-pipecolate oxidase: LOC18587639 (18587639).
Step 4: Glycine <=> L-Serine. Reaction R00945 (SHM3, 18591852, 18592240, SHM4, 18607820, SHM1), as in step 6 of module M00532.
Step 5: L-Serine <=> Pyruvate. L-Serine <=> Pyruvate + Ammonia (R00220, EC 4.3.1.19). Catalysed by threonine dehydratase: OMR1 (18598113).

GPI-anchor remodeling (module M00983, partly present)
Step 1: C22970 <=> C22971. C22970 + H2O <=> C22971 + Hexadecanoic acid (R13398, EC 3.-.-.-). Catalysed by GPI inositol-deacylase: 18600905.
Step 2: C22971 <=> C22963. C22971 + H2O <=> C22963 + Ethanolamine phosphate (R13399, EC 3.1.-.-). Catalysed by ethanolamine phosphate phosphodiesterase: 18592192, 18595508.
Step 3: C22963 <=> C22964. C22963 + H2O <=> C22964 + Unsaturated fatty acid (R13394, EC 3.1.1.-). Catalysed by post-GPI attachment to proteins factor 3: 18594565, 18605490.
Step 4: C22964 <=> C22965. Reaction R13396. No gene is listed for this step.

Phosphatidylcholine (PC) biosynthesis, choline => PC (module M00090, partly present)
Step 1: Choline <=> Choline phosphate. ATP + Choline <=> ADP + Choline phosphate (R01021, EC 2.7.1.32). Catalysed by choline/ethanolamine kinase: 18587073, CK1.
Step 2: Choline phosphate <=> CDP-choline. CTP + Choline phosphate <=> Diphosphate + CDP-choline (R01890, EC 2.7.7.15). Catalysed by choline-phosphate cytidylyltransferase: CCT2 (18612268).
Step 3: CDP-choline <=> Phosphatidylcholine. Reaction R01321. No gene is listed for this step.

Phosphatidylethanolamine (PE) biosynthesis, PA => PS => PE (module M00093, partly present)
Step 1: Phosphatidate <=> CDP-diacylglycerol. CTP + Phosphatidate <=> Diphosphate + CDP-diacylglycerol (R01799, EC 2.7.7.41). Catalysed by phosphatidate cytidylyltransferase: 18593422, CDS2 (18597264), 18614356.
Step 2: CDP-diacylglycerol <=> Phosphatidylserine. Reaction R01800. No gene is listed for this step.
Step 3: Phosphatidylserine <=> Phosphatidylethanolamine. Phosphatidylserine <=> Phosphatidylethanolamine + CO2 (R02055, EC 4.1.1.65). Catalysed by phosphatidylserine decarboxylase: PSD1 (18606237), 18608344.

Glycogen degradation, glycogen => glucose-6P (module M00855, partly present)
Step 1: Starch <=> D-Glucose 1-phosphate. Starch + Orthophosphate <=> Amylose + D-Glucose 1-phosphate (R02111, EC 2.4.1.1). Catalysed by glycogen phosphorylase: PHS2 (18590550), 18601618, 18610288; 4-alpha-glucanotransferase: DPE2 (18598562), DPE1 (18611672).
Step 2: D-Glucose 1-phosphate <=> D-Glucose 6-phosphate (R08639, EC 5.4.2.2). Catalysed by phosphoglucomutase: PGM (18605458), LOC18609836 (18609836).

Further reactions
- trans-Hex-2-enoyl-CoA <=> Hexanoyl-CoA. trans-Hex-2-enoyl-CoA + NADPH + H+ <=> Hexanoyl-CoA + NADP+ (R06985, EC 1.3.1.38). Catalysed by mitochondrial enoyl-[acyl-carrier protein] reductase / trans-2-enoyl-CoA reductase: 18590821.
- trans-Oct-2-enoyl-CoA <=> Octanoyl-CoA. Octanoyl-CoA + NADP+ <=> trans-Oct-2-enoyl-CoA + NADPH + H+ (R03776, EC 1.3.1.38). Catalysed by mitochondrial enoyl-[acyl-carrier protein] reductase / trans-2-enoyl-CoA reductase: 18590821.
- trans-Dec-2-enoyl-CoA <=> Decanoyl-CoA. Decanoyl-CoA + NADP+ <=> trans-Dec-2-enoyl-CoA + NADPH + H+ (R04753, EC 1.3.1.38). Catalysed by mitochondrial enoyl-[acyl-carrier protein] reductase / trans-2-enoyl-CoA reductase: 18590821.
- 2-trans-Dodecenoyl-CoA <=> Lauroyl-CoA. Lauroyl-CoA + NADP+ <=> 2-trans-Dodecenoyl-CoA + NADPH + H+ (R03856, EC 1.3.1.38). Catalysed by mitochondrial enoyl-[acyl-carrier protein] reductase / trans-2-enoyl-CoA reductase: 18590821.
- trans-Tetradec-2-enoyl-CoA <=> Tetradecanoyl-CoA. Tetradecanoyl-CoA + NADP+ <=> trans-Tetradec-2-enoyl-CoA + NADPH + H+ (R03989, EC 1.3.1.38). Catalysed by mitochondrial enoyl-[acyl-carrier protein] reductase / trans-2-enoyl-CoA reductase: 18590821.
- trans-Hexadec-2-enoyl-CoA <=> Palmitoyl-CoA. Palmitoyl-CoA + NADP+ <=> trans-Hexadec-2-enoyl-CoA + NADPH + H+ (R01278, EC 1.3.1.38). Catalysed by mitochondrial enoyl-[acyl-carrier protein] reductase / trans-2-enoyl-CoA reductase: 18590821.
- Zymosterol <=> Fecosterol. S-Adenosyl-L-methionine + Zymosterol <=> S-Adenosyl-L-homocysteine + Fecosterol (R04427, EC 2.1.1.41). Catalysed by sterol 24-C-methyltransferase: 18598956, 18614599, 18614600.
- Succinate semialdehyde <=> 4-Hydroxybutanoic acid. 4-Hydroxybutanoic acid + NADP+ <=> Succinate semialdehyde + H+ + NADPH (R09281, EC 1.1.1.-). Catalysed by glyoxylate/succinic semialdehyde reductase: GLYR2, 18612560.
- Vindoline + Catharanthine <=> 3',4'-Anhydrovinblastine (R05858). Catalysed by peroxidase PRX1: 18592677.
- Citrate <=> Acetyl-CoA. ATP + Citrate + CoA <=> ADP + Orthophosphate + Acetyl-CoA + Oxaloacetate (R00352, EC 2.3.3.8). Catalysed by ATP citrate (pro-S)-lyase: ACLA-3 (18600621), 18603655, 18609504, 18613719.
- 2-Oxoglutarate <=> L-Glutamate. L-Glutamate + NADP+ + H2O <=> 2-Oxoglutarate + Ammonia + NADPH + H+ (R00248, EC 1.4.1.3, 1.4.1.4). Catalysed by glutamate dehydrogenase (NAD(P)+): GDH1 (18600298), 18605252; glutamate dehydrogenase (NADP+): 18596099.
- Isopentenyl phosphate <=> Isopentenyl diphosphate. ATP + Isopentenyl phosphate <=> ADP + Isopentenyl diphosphate (R10093, EC 2.7.4.26). Catalysed by isopentenyl phosphate kinase: 18610326.
- (S)-2,3-Epoxysqualene <=> beta-Amyrin (R06469, EC 5.4.99.39). Catalysed by beta-amyrin synthase: 18595542.
- beta-Amyrin <=> Oleanolic acid. beta-Amyrin + 3 Oxygen + 3 [Reduced NADPH---hemoprotein reductase] <=> Oleanolic acid + 3 [Oxidized NADPH---hemoprotein reductase] + 4 H2O (R10924, EC 1.14.14.126). Catalysed by beta-amyrin 28-monooxygenase: 18587560, 18589551, 18593052, 18593053, 18593056, 18595104, 18595548, 18595550.
- Delta1-Piperideine-2-carboxylate <=> L-Pipecolate. L-Pipecolate + NADP+ <=> Delta1-Piperideine-2-carboxylate + NADPH + H+ (R02203, EC 1.5.1.1). Catalysed by 1-piperideine-2-carboxylate/1-pyrroline-2-carboxylate reductase [NAD(P)H]: 18605644.
- 2-Oxoadipate <=> (R)-2-Hydroxyglutarate. 2-Oxoadipate + Oxygen <=> (R)-2-Hydroxyglutarate + CO2 (R13011, EC 1.13.11.93). Catalysed by 2-oxoadipate dioxygenase/decarboxylase: 18610484.
- Dodecanoyl-[acyl-carrier protein] <=> Dodecanoic acid. Dodecanoyl-[acyl-carrier protein] + H2O <=> Acyl-carrier protein + Dodecanoic acid (R04014, EC 3.1.2.14, 3.1.2.21). Catalysed by fatty acyl-ACP thioesterase B: FATB (18588657), 18595859, 18605136.
- (+)-Pinoresinol <=> Lariciresinol. Lariciresinol + NADP+ <=> (+)-Pinoresinol + NADPH + H+ (R10225, EC 1.23.1.1). Catalysed by pinoresinol/lariciresinol reductase: 18606866, 18606867.
- Lariciresinol <=> Secoisolariciresinol. Secoisolariciresinol + NADP+ <=> Lariciresinol + NADPH + H+ (R10226, EC 1.23.1.2). Catalysed by pinoresinol/lariciresinol reductase: 18606866, 18606867.
- Xylitol <=> D-Xylulose. Xylitol + NAD+ <=> D-Xylulose + NADH + H+ (R01896, EC 1.1.1.14). Catalysed by L-iditol 2-dehydrogenase: 18605483, 18605484.
- D-Xylulose <=> D-Xylulose 5-phosphate. ATP + D-Xylulose <=> ADP + D-Xylulose 5-phosphate (R01639, EC 2.7.1.17). Catalysed by xylulokinase: XK-2 (18591893).
- (GlcNAc)3 (Man)5 (Asn)1 <=> (GlcNAc)3 (Man)3 (Asn)1. G00013 + 2 H2O <=> G00014 + 2 alpha-D-Mannose (R05984, EC 3.2.1.114). Catalysed by alpha-mannosidase II: GMII (18601342).
- (GlcNAc)3 (Man)3 (Asn)1 <=> (GlcNAc)4 (Man)3 (Asn)1. UDP-N-acetyl-D-glucosamine + G00014 <=> UDP + G00015 (R05985, EC 2.4.1.143). Catalysed by alpha-1,6-mannosyl-glycoprotein beta-1,2-N-acetylglucosaminyltransferase: 18612481.
- (GlcNAc)4 (Man)3 (Asn)1 <=> (GlcNAc)5 (Man)3 (Asn)1. UDP-N-acetyl-D-glucosamine + G00015 <=> UDP + G00019 (R05986, EC 2.4.1.144). Catalysed by beta-1,4-mannosyl-glycoprotein beta-1,4-N-acetylglucosaminyltransferase: 18588798, 18600852, 18609574.
- Heparan sulfate <=> (GlcA)2 (GlcN)1 (GlcNAc)1 (LIdoA)1 (S)4. Heparan sulfate + H2O <=> Heparan sulfate + G13034 (R07811, EC 3.2.1.166). Catalysed by heparanase: 18587757, GUS3 (18588859), 18604781, 18610294.
- (GlcA)2 (GlcN)1 (GlcNAc)1 (S)2 <=> (GlcA)2 (GlcNAc)2 (S)2. Acetyl-CoA + G13037 <=> CoA + G13038 (R07815, EC 2.3.1.78). Catalysed by heparan-alpha-glucosaminide N-acetyltransferase: 18598045, 18600477, 18611995, 18613653.
- (GlcA)2 (GlcNAc)2 (S)2 <=> (GlcA)2 (GlcNAc)1 (S)2. G13038 + H2O <=> G13039 + N-Acetyl-D-glucosamine (R07816, EC 3.2.1.50). Catalysed by alpha-N-acetylglucosaminidase: 18603829, CYL1 (18614593).
- 5-Carboxy-2-pentenoyl-CoA <=> (3S)-3-Hydroxyadipyl-CoA. 5-Carboxy-2-pentenoyl-CoA + H2O <=> (3S)-3-Hydroxyadipyl-CoA (R06942, EC 4.2.1.17). Catalysed by enoyl-CoA hydratase: ECHIA.
- (3S)-3-Hydroxyadipyl-CoA <=> 3-Oxoadipyl-CoA. (3S)-3-Hydroxyadipyl-CoA + NAD+ <=> 3-Oxoadipyl-CoA + NADH + H+ (R06941, EC 1.1.1.157). Catalysed by 3-hydroxybutyryl-CoA dehydrogenase: 18594035.
- 3,4-Dihydroxy-L-phenylalanine <=> 4,5-seco-Dopa. 3,4-Dihydroxy-L-phenylalanine + Oxygen <=> 4,5-seco-Dopa (R08836, EC 1.13.11.-). Catalysed by 4,5-DOPA dioxygenase extradiol: LIGB (18612007).
- (2S,3R)-3-Hydroxybutane-1,2,3-tricarboxylate <=> Succinate. (2S,3R)-3-Hydroxybutane-1,2,3-tricarboxylate <=> Pyruvate + Succinate (R00409, EC 4.1.3.30). Catalysed by isocitrate/methylisocitrate lyase: ICL.
- Oxaloacetate <=> Phosphoenolpyruvate. ATP + Oxaloacetate <=> ADP + Phosphoenolpyruvate + CO2 (R00341, EC 4.1.1.49). Catalysed by phosphoenolpyruvate carboxykinase (ATP): 18591873, 18611387.
- N-Acetyl-L-citrulline <=> L-Citrulline. N-Acetyl-L-citrulline + H2O <=> Acetate + L-Citrulline (R09107, EC 3.5.1.16). Catalysed by acetylornithine deacetylase: 18606050.
- Indoleglycerol phosphate <=> Indole. Indoleglycerol phosphate <=> Indole + D-Glyceraldehyde 3-phosphate (R02340, EC 4.2.1.20). Catalysed by tryptophan synthase alpha chain: 18613241; tryptophan synthase beta chain: 18593590, 18597108; tryptophan synthase beta chain: TSBTYPE2.
- Acetate <=> Acetyl-CoA. ATP + Acetate + CoA <=> AMP + Diphosphate + Acetyl-CoA (R00235, EC 6.2.1.1). Catalysed by acetyl-CoA synthetase: ACS (18601189); acetate/butyrate---CoA ligase: AAE7 (18603611).
- 5,10-Methylenetetrahydrofolate <=> 5-Methyltetrahydrofolate. 5-Methyltetrahydrofolate + NAD+ <=> 5,10-Methylenetetrahydrofolate + NADH + H+ (R07168, EC 1.5.1.54). Catalysed by methylenetetrahydrofolate reductase (NADH): 18602649.
- 2-Oxo-3-hydroxy-4-phosphobutanoate <=> O-Phospho-4-hydroxy-L-threonine. O-Phospho-4-hydroxy-L-threonine + 2-Oxoglutarate <=> 2-Oxo-3-hydroxy-4-phosphobutanoate + L-Glutamate (R05085, EC 2.6.1.52). Catalysed by phosphoserine aminotransferase: 18610661.
- Pyridoxine phosphate <=> Pyridoxal phosphate. Pyridoxine phosphate + Oxygen <=> Hydrogen peroxide + Pyridoxal phosphate (R00278, EC 1.4.3.5). Catalysed by pyridoxamine 5'-phosphate oxidase: 18613949.
- D-Glyceraldehyde 3-phosphate <=> 3-Phospho-D-glycerate. D-Glyceraldehyde 3-phosphate + NADP+ + H2O <=> 3-Phospho-D-glycerate + NADPH + H+ (R01058, EC 1.2.1.9). Catalysed by glyceraldehyde-3-phosphate dehydrogenase (NADP+): 18587717, ALDH11A3 (18587864).
- 2-trans,6-trans-Farnesal <=> Farnesoic acid. 2-trans,6-trans-Farnesal + NAD+ + H2O <=> Farnesoic acid + NADH + H+ (R08146, EC 1.2.1.3). Catalysed by aldehyde dehydrogenase (NAD+): 18589829, ALDH3H1, 18600736, ALDH22A1, ALDH2B4, 18609398, ALDH3F1, 18611954.
- Carbamoyl phosphate <=> N-Carbamoyl-L-aspartate. Carbamoyl phosphate + L-Aspartate <=> Orthophosphate + N-Carbamoyl-L-aspartate (R01397, EC 2.1.3.2). Catalysed by aspartate carbamoyltransferase catalytic subunit: PYRB (18593445).
- N-Carbamoyl-L-aspartate <=> (S)-Dihydroorotate. (S)-Dihydroorotate + H2O <=> N-Carbamoyl-L-aspartate (R01993, EC 3.5.2.3). Catalysed by dihydroorotase: PYR4 (18612054).
- (S)-Dihydroorotate <=> Orotate. (S)-Dihydroorotate + Quinone <=> Orotate + Hydroquinone (R01868, EC 1.3.5.2). Catalysed by dihydroorotate dehydrogenase: 18608461.
- Orotate + 5-Phospho-alpha-D-ribose 1-diphosphate <=> Orotidine 5'-phosphate. Orotidine 5'-phosphate + Diphosphate <=> Orotate + 5-Phospho-alpha-D-ribose 1-diphosphate (R01870, EC 2.4.2.10). Catalysed by uridine monophosphate synthetase: 18593861.
- Orotidine 5'-phosphate <=> UMP. Orotidine 5'-phosphate <=> UMP + CO2 (R00965, EC 4.1.1.23). Catalysed by uridine monophosphate synthetase: 18593861.
- Starch <=> Maltodextrin. Starch + n H2O <=> (n+1) Maltodextrin (R11261, EC 3.2.1.68). Catalysed by isoamylase: ISA1 (18589434), ISA3 (18592105), DBE1 (18613402).
- L-Threonine <=> 2-Oxobutanoate. L-Threonine <=> 2-Oxobutanoate + Ammonia (R00996, EC 4.3.1.19). Catalysed by threonine dehydratase: OMR1.
- L-Tyrosine <=> Tyramine. L-Tyrosine <=> Tyramine + CO2 (R00736, EC 4.1.1.28). Catalysed by aromatic-L-amino-acid/L-tryptophan decarboxylase: 18599967, 18599968, 18607061, 18607063, 18608593, AAS.
- (2R)-3-Sulfolactate <=> 3-Sulfopyruvate. (2R)-3-Sulfolactate + NAD+ <=> 3-Sulfopyruvate + NADH + H+ (R07136, EC 1.1.1.37). Catalysed by malate dehydrogenase: 18603218, 18614398; malate dehydrogenase: MMDH1, 18596725, MDH, 18607305, PMDH1.
- (E)-4-Hydroxyphenylacetaldoxime <=> (S)-4-Hydroxymandelonitrile. (E)-4-Hydroxyphenylacetaldehyde oxime + [Reduced NADPH---hemoprotein reductase] + Oxygen <=> (S)-4-Hydroxymandelonitrile + [Oxidized NADPH---hemoprotein reductase] + 2 H2O (R05728, EC 1.14.14.37). Catalysed by 4-hydroxyphenylacetaldehyde oxime monooxygenase: 18612089.
- O-Phospho-L-homoserine <=> L-Threonine. O-Phospho-L-homoserine + H2O <=> L-Threonine + Orthophosphate (R01466, EC 4.2.3.1). Catalysed by threonine synthase: MTO2 (18588333), 18596187.
- 8-Amino-7-(carboxyamino)nonanoate <=> Dethiobiotin. 8-Amino-7-(carboxyamino)nonanoate + ATP <=> Dethiobiotin + ADP + Orthophosphate (R12934, EC 6.3.3.3). Catalysed by bifunctional dethiobiotin synthetase / spermidine---8-amino-7-oxononanoate transaminase: BIO1.
- Formononetin <=> 2'-Hydroxyformononetin. Formononetin + [Reduced NADPH---hemoprotein reductase] + Oxygen <=> 2'-Hydroxyformononetin + [Oxidized NADPH---hemoprotein reductase] + H2O (R06560, EC 1.14.14.89, 1.14.14.90). Catalysed by isoflavone/4'-methoxyisoflavone 2'-hydroxylase: 18601853, 18601857, 18601860, 18601861.
- N-Acetyl-alpha-D-galactosamine 1-phosphate <=> UDP-N-acetyl-D-galactosamine. UTP + N-Acetyl-alpha-D-galactosamine 1-phosphate <=> Diphosphate + UDP-N-acetyl-D-galactosamine (R10183, EC 2.7.7.83). Catalysed by UDP-N-acetylglucosamine/UDP-N-acetylgalactosamine diphosphorylase: GLCNAC1PUT2.
- Testosterone <=> Dihydrotestosterone. Dihydrotestosterone + NADP+ <=> Testosterone + NADPH + H+ (R02497, EC 1.3.1.22). Catalysed by 3-oxo-5-alpha-steroid 4-dehydrogenase 3 / polyprenol reductase: 18586049, 18607676, 18610799.
- 1D-myo-Inositol 1,3,4,5-tetrakisphosphate <=> 1D-myo-Inositol 1,3,4-trisphosphate. 1D-myo-Inositol 1,3,4,5-tetrakisphosphate + H2O <=> 1D-myo-Inositol 1,3,4-trisphosphate + Orthophosphate (R03430, EC 3.1.3.56). Catalysed by type I inositol polyphosphate 5-phosphatase IP5P1/2: IP5PII (18606093).
- 1D-myo-Inositol 1,3,4-trisphosphate <=> D-myo-Inositol 3,4-bisphosphate. 1D-myo-Inositol 1,3,4-trisphosphate + H2O <=> D-myo-Inositol 3,4-bisphosphate + Orthophosphate (R03427, EC 3.1.3.57). Catalysed by 3'(2'), 5'-bisphosphate nucleotidase / inositol polyphosphate 1-phosphatase: LOC18611884 (18611884).
- 1D-myo-Inositol 3-phosphate <=> myo-Inositol. 1D-myo-Inositol 3-phosphate + H2O <=> myo-Inositol + Orthophosphate (R01187, EC 3.1.3.25). Catalysed by myo-inositol-1(or 4)-monophosphatase: IMPL1 (18596418); inositol-phosphate phosphatase / L-galactose 1-phosphate phosphatase: VTC4; inositol-phosphate phosphatase / L-galactose 1-phosphate phosphatase / histidinol-phosphatase: IMPL2.
- L-Arginine <=> Agmatine. L-Arginine <=> Agmatine + CO2 (R00566, EC 4.1.1.19). Catalysed by arginine decarboxylase: 18602715, ADC2 (18607681).
- N4-Acetylaminobutanal <=> 4-Acetamidobutanoate. N4-Acetylaminobutanal + NAD+ + H2O <=> 4-Acetamidobutanoate + NADH + H+ (R05050, EC 1.2.1.3). Catalysed by aldehyde dehydrogenase (NAD+): 18589829, ALDH3H1, 18600736, ALDH22A1, ALDH2B4, 18609398, ALDH3F1, 18611954; aldehyde dehydrogenase family 7 member A1: ALDH7B4.
- 5-Hydroxy-L-tryptophan <=> Serotonin. 5-Hydroxy-L-tryptophan <=> Serotonin + CO2 (R02701, EC 4.1.1.28). Catalysed by aromatic-L-amino-acid/L-tryptophan decarboxylase: 18599967, 18599968, 18607061, 18607063, 18608593, AAS.
- 3,4-Dihydroxy-L-phenylalanine <=> Dopamine. 3,4-Dihydroxy-L-phenylalanine <=> Dopamine + CO2 (R02080, EC 4.1.1.28). Catalysed by aromatic-L-amino-acid/L-tryptophan decarboxylase: 18599967, 18599968, 18607061, 18607063, 18608593, AAS.
- Adenylyl sulfate <=> 3'-Phosphoadenylyl sulfate. ATP + Adenylyl sulfate <=> ADP + 3'-Phosphoadenylyl sulfate (R00509, EC 2.7.1.25). Catalysed by adenylylsulfate kinase: 18600301, 18609031, APK4 (18611287); 3'-phosphoadenosine 5'-phosphosulfate synthase: 18591531, APS1.
- 2,5-Dioxopentanoate <=> 2-Oxoglutarate. 2,5-Dioxopentanoate + NADP+ + H2O <=> 2-Oxoglutarate + NADPH + H+ (R00264, EC 1.2.1.3). Catalysed by aldehyde dehydrogenase (NAD+): 18589829, ALDH3H1, 18600736, ALDH22A1, ALDH2B4, 18609398, ALDH3F1, 18611954.
- GMP <=> Guanosine. GMP + H2O <=> Guanosine + Orthophosphate (R01227, EC 3.1.3.5). Catalysed by 5'/3'-nucleotidase: 18588375, 18596155, 18602978, 18602979.
- Canthaxanthin <=> Phoenicoxanthin. Canthaxanthin + 2 Reduced ferredoxin + H+ + Oxygen <=> Phoenicoxanthin + 2 Oxidized ferredoxin + H2O (R07568, EC 1.14.15.24). Catalysed by beta-carotene 3-hydroxylase: 18605629, 18606579.
- Phoenicoxanthin <=> Astaxanthin. Phoenicoxanthin + 2 Reduced ferredoxin + H+ + Oxygen <=> Astaxanthin + 2 Oxidized ferredoxin + H2O (R07572, EC 1.14.15.24). Catalysed by beta-carotene 3-hydroxylase: 18605629, 18606579.
- L-Arogenate <=> L-Tyrosine. L-Arogenate + NADP+ <=> L-Tyrosine + CO2 + NADPH + H+ (R00733, EC 1.3.1.78). Catalysed by arogenate dehydrogenase (NADP+), plant: 18588852, 18588854, 18589809, 18595336.
- alpha-D-Glucose 6-phosphate <=> D-Glucose 1-phosphate. D-Glucose 1-phosphate <=> alpha-D-Glucose 6-phosphate (R00959, EC 5.4.2.2). Catalysed by phosphoglucomutase: PGM, LOC18609836.
- Phosphatidyl-N-methylethanolamine <=> Phosphatidyl-N-dimethylethanolamine. S-Adenosyl-L-methionine + Phosphatidyl-N-methylethanolamine <=> S-Adenosyl-L-homocysteine + Phosphatidyl-N-dimethylethanolamine (R03424, EC 2.1.1.71). Catalysed by phosphatidyl-N-methylethanolamine N-methyltransferase: PLMT (18595435).
- Phosphatidyl-N-dimethylethanolamine <=> Phosphatidylcholine. S-Adenosyl-L-methionine + Phosphatidyl-N-dimethylethanolamine <=> S-Adenosyl-L-homocysteine + Phosphatidylcholine (R01320, EC 2.1.1.71). Catalysed by phosphatidyl-N-methylethanolamine N-methyltransferase: PLMT.
- L-Glutamate 5-semialdehyde <=> L-Glutamate. L-Glutamate 5-semialdehyde + NADP+ + H2O <=> L-Glutamate + NADPH + H+ (R13148, EC 1.2.1.88). Catalysed by 1-pyrroline-5-carboxylate dehydrogenase: ALDH12A1 (18604617).
- N-Acetyl-D-glucosamine <=> N-Acetyl-D-glucosamine 6-phosphate. ATP + N-Acetyl-D-glucosamine <=> ADP + N-Acetyl-D-glucosamine 6-phosphate (R01201, EC 2.7.1.59). Catalysed by N-acetylglucosamine kinase: 18612190.
- D-Mannose <=> D-Mannose 6-phosphate. ATP + D-Mannose <=> ADP + D-Mannose 6-phosphate (R01326, EC 2.7.1.1). Catalysed by hexokinase: 18588505, HKL1, HXK3, 18596028, HKL3.
- Lactosylceramide <=> Globotriaosylceramide. UDP-D-galactose + Lactosylceramide <=> UDP + Globotriaosylceramide (R05960, EC 2.4.1.228). Catalysed by lactosylceramide 4-alpha-galactosyltransferase: 18596888, 18597570, 18597572, 18597573.
- UDP-glucuronate <=> UDP-D-galacturonate (R01385, EC 5.1.3.6). Catalysed by UDP-glucuronate 4-epimerase: GAE1 (18589067), GAE6 (18602648), GAE5 (18606351), GAE4 (18614318).
- Hexadecanoic acid <=> Palmitoyl-CoA. ATP + Hexadecanoic acid + CoA <=> AMP + Palmitoyl-CoA + Diphosphate (R01280, EC 6.2.1.3). Catalysed by long-chain-fatty-acid---CoA ligase: LACS9 (18592333), LACS7 (18600377), 18602627, LACS6 (18602948), LACS4 (18606697), LACS2 (18607255), LACS8 (18612505), 18613740.
- Ubiquinone + NADH + H+ => Ubiquinol + NAD+. Ubiquinone + NADH + H+ + 4 H+ <=> Ubiquinol + NAD+ + 4 H+ (R11945, EC 7.1.1.2). Catalysed by NADH dehydrogenase (ubiquinone) Fe-S protein 1: EMB1467 (18601306); NADH dehydrogenase (ubiquinone) Fe-S protein 7: 18588043; NADH dehydrogenase (ubiquinone) Fe-S protein 8: 18607783; NADH dehydrogenase (ubiquinone) flavoprotein 1: CI51 (18609713); NADH dehydrogenase (ubiquinone) flavoprotein 2: 18613239; NAD(P)H-quinone oxidoreductase subunit 1: ndhA (9978178); NAD(P)H-quinone oxidoreductase subunit 2: ndhB (9978164), ndhB (9978198); NAD(P)H-quinone oxidoreductase subunit 3: ndhC (9978119); NAD(P)H-quinone oxidoreductase subunit 4: ndhD (9978183); NAD(P)H-quinone oxidoreductase subunit 4L: ndhE (9978181); NAD(P)H-quinone oxidoreductase subunit 5: ndhF (9978187); NAD(P)H-quinone oxidoreductase subunit 6: ndhG (9978180); NAD(P)H-quinone oxidoreductase subunit H: ndhH (9978177); NAD(P)H-quinone oxidoreductase subunit I: ndhI (9978179); NAD(P)H-quinone oxidoreductase subunit J: ndhJ (9978117); NAD(P)H-quinone oxidoreductase subunit K: ndhK (9978118).
- Ubiquinone + Succinate <=> Ubiquinol + Fumarate (R13223, EC 1.3.5.1). Catalysed by succinate dehydrogenase (ubiquinone) flavoprotein subunit: SDH1-1; succinate dehydrogenase (ubiquinone) iron-sulfur subunit: SDH2-2, SDH2-3.
- D-Ribose 5-phosphate <=> 5-Phospho-alpha-D-ribose 1-diphosphate. ATP + D-Ribose 5-phosphate <=> AMP + 5-Phospho-alpha-D-ribose 1-diphosphate (R01049, EC 2.7.6.1). Catalysed by ribose-phosphate pyrophosphokinase: 18585706, PRS2 (18606090).
- (Glc)3 (GlcNAc)2 (Man)9 (PP-Dol)1 + Protein asparagine <=> Dolichyl diphosphate + (Glc)3 (GlcNAc)2 (Man)9 (Asn)1. Protein asparagine + G00008 <=> Dolichyl diphosphate + G00009 (R05976, EC 2.4.99.18). Catalysed by dolichyl-diphosphooligosaccharide---protein glycosyltransferase subunit 4: 108661847, 18586129; dolichyl-diphosphooligosaccharide---protein glycosyltransferase: STT3B (18587116), STT3A (18588531); dolichyl-diphosphooligosaccharide---protein glycosyltransferase subunit 1 (ribophorin I): 18586410, 18591743; dolichyl-diphosphooligosaccharide---protein glycosyltransferase subunit 2 (ribophorin II): HAP6 (18613118); dolichyl-diphosphooligosaccharide---protein glycosyltransferase subunit DAD1/OST2: ATDAD1 (18606822); dolichyl-diphosphooligosaccharide---protein glycosyltransferase subunit DDOST/WBP1: 18608141, 18610990.
- ADP + Orthophosphate <=> ATP + H2O. ATP + H2O <=> ADP + Orthophosphate (R00086, EC 3.6.1.15, 3.6.1.5). Catalysed by apyrase: 18610398; nucleoside-triphosphatase: 18610649; apyrase: 18599959.
- Plastoquinol + Oxidized plastocyanin => Plastoquinone + Reduced plastocyanin. Plastoquinol + 2 Oxidized plastocyanin + 2 H+ <=> Plastoquinone + 2 Reduced plastocyanin + 4 H+ (R03817, EC 7.1.1.6). Catalysed by cytochrome b6-f complex iron-sulfur subunit: PETC (18608589).
- Plastoquinone + H2O => Plastoquinol + Oxygen. 2 H2O + 2 Plastoquinone + 4 hn <=> Oxygen + 2 Plastoquinol (R09503, EC 1.10.3.9). Catalysed by photosystem II P680 reaction center D1 protein: psbA (9978079); photosystem II P680 reaction center D2 protein: psbD (9978103).
- Reduced plastocyanin + Oxidized ferredoxin => Oxidized plastocyanin + Reduced ferredoxin. Reduced plastocyanin + Oxidized ferredoxin + hn <=> Oxidized plastocyanin + Reduced ferredoxin (R09542, EC 1.97.1.12). Catalysed by photosystem I P700 chlorophyll a apoprotein A1: psaA (9978110); photosystem I P700 chlorophyll a apoprotein A2: psaB (9978109); photosystem I iron-sulfur center: psaC (9978182).
- D-Ribose 5-phosphate + D-Glyceraldehyde 3-phosphate + L-Glutamine <=> Pyridoxal phosphate. D-Ribose 5-phosphate + D-Glyceraldehyde 3-phosphate + L-Glutamine <=> Pyridoxal phosphate + L-Glutamate + 3 H2O + Orthophosphate (R10089, EC 4.3.3.6). Catalysed by pyridoxal 5'-phosphate synthase pdxS subunit: PDX1.2 (18595925), RSR4 (18597542); pyridoxal 5'-phosphate synthase pdxT subunit: PDX2 (18590063).
- L-Lysine <=> N6-(L-1,3-Dicarboxypropyl)-L-lysine. N6-(L-1,3-Dicarboxypropyl)-L-lysine + NADP+ + H2O <=> L-Lysine + 2-Oxoglutarate + NADPH + H+ (R00716, EC 1.5.1.8). Catalysed by alpha-aminoadipic semialdehyde synthase: 18588195.
- N6-(L-1,3-Dicarboxypropyl)-L-lysine <=> L-2-Aminoadipate 6-semialdehyde. N6-(L-1,3-Dicarboxypropyl)-L-lysine + NAD+ + H2O <=> L-Glutamate + L-2-Aminoadipate 6-semialdehyde + NADH + H+ (R02313, EC 1.5.1.9). Catalysed by alpha-aminoadipic semialdehyde synthase: 18588195.
- L-2-Aminoadipate 6-semialdehyde <=> L-2-Aminoadipate. L-2-Aminoadipate 6-semialdehyde + NAD+ + H2O <=> L-2-Aminoadipate + NADH + H+ (R03102, EC 1.2.1.31). Catalysed by aldehyde dehydrogenase family 7 member A1: ALDH7B4.
- L-2-Aminoadipate 6-semialdehyde <=> L-2-Aminoadipate. L-2-Aminoadipate 6-semialdehyde + NADP+ + H2O <=> L-2-Aminoadipate + NADPH + H+ (R03103, EC 1.2.1.31). Catalysed by aldehyde dehydrogenase family 7 member A1: ALDH7B4.
- 2-Oxoadipate <=> Glutaryl-CoA. 2-Oxoadipate + CoA + NAD+ <=> Glutaryl-CoA + CO2 + NADH + H+ (R01933, EC 1.2.1.-). Catalysed by dihydrolipoyl dehydrogenase: LPD1, 18603721; 2-oxoglutarate dehydrogenase E2 component (dihydrolipoamide succinyltransferase): 18593470, 18597180.
- Malonyl-[acyl-carrier protein] + Hexadecanoyl-[acp] <=> 3-Oxostearoyl-[acp]. Hexadecanoyl-[acp] + Malonyl-[acyl-carrier protein] <=> 3-Oxostearoyl-[acp] + Acyl-carrier protein + CO2 (R07762, EC 2.3.1.179). Catalysed by 3-oxoacyl-[acyl-carrier-protein] synthase II: 18588235, 18596268, 18596271, KASI, 18606735, 18612406.
- 3-Oxostearoyl-[acp] <=> (3R)-3-Hydroxyoctadecanoyl-[acyl-carrier protein]. 3-Oxostearoyl-[acp] + NADPH + H+ <=> (3R)-3-Hydroxyoctadecanoyl-[acyl-carrier protein] + NADP+ (R07763, EC 1.1.1.100). Catalysed by 3-oxoacyl-[acyl-carrier protein] reductase: 108660444, 18600286, 18609697.
- (3R)-3-Hydroxyoctadecanoyl-[acyl-carrier protein] <=> (2E)-Octadecenoyl-[acp]. (3R)-3-Hydroxyoctadecanoyl-[acyl-carrier protein] <=> (2E)-Octadecenoyl-[acp] + H2O (R07764, EC 2.3.1.-, 4.2.1.-). Catalysed by 3-hydroxyacyl-[acyl-carrier-protein] dehydratase: 18611607.
- (2E)-Octadecenoyl-[acp] <=> Octadecanoyl-[acyl-carrier protein]. (2E)-Octadecenoyl-[acp] + NADH + H+ <=> Octadecanoyl-[acyl-carrier protein] + NAD+ (R07765, EC 1.3.1.9). Catalysed by enoyl-[acyl-carrier protein] reductase I: MOD1, 18599097.
- Octadecanoyl-[acyl-carrier protein] <=> Octadecanoic acid. Octadecanoyl-[acyl-carrier protein] + H2O <=> Acyl-carrier protein + Octadecanoic acid (R08163, EC 3.1.2.14). Catalysed by fatty acyl-ACP thioesterase A: FATA (18612736).
- Octanoyl-[acp] <=> Octanoic acid. Octanoyl-[acp] + H2O <=> Acyl-carrier protein + Octanoic acid (R08157, EC 3.1.2.21). Catalysed by fatty acyl-ACP thioesterase B: FATB, 18595859, 18605136.
- Decanoyl-[acp] <=> Decanoic acid. Decanoyl-[acp] + H2O <=> Acyl-carrier protein + Decanoic acid (R08158, EC 3.1.2.21). Catalysed by fatty acyl-ACP thioesterase B: FATB, 18595859, 18605136.
